Nucleotides and nucleic acids in an organism or community that the file does not name
Subsystem of SRR9274966.asm1 (Gibbons-Lab/2021_microbiome_course_data), a genome-scale metabolic model of an organism or community that the file does not name. It holds 8 reactions and 3 genes.
The model file names no subsystems; reactions are grouped by the subsystem or pathway that their identifiers have in BiGG, VMH, KEGG or MetaCyc, so a group may be only a fragment of its pathway.

- GTP + NAD+ => GDP + H+ + NADP+ in the cytosol. NAD kinase  GTP (EC 2.7.1.23), encoded by k141_28_65.
- DATP + NAD+ => DADP + H+ + NADP+ in the cytosol. NAD kinase  dATP (EC 2.7.1.23), encoded by k141_28_65.
- DGTP + NAD+ => DGDP + H+ + NADP+ in the cytosol. NAD kinase  dGTP (EC 2.7.1.23), encoded by k141_28_65.
- DCTP + NAD+ => DCDP + H+ + NADP+ in the cytosol. NAD kinase  dCTP (EC 2.7.1.23), encoded by k141_28_65.
- DTTP + NAD+ => DTDP + H+ + NADP+ in the cytosol. NAD kinase  dTTP (EC 2.7.1.23), encoded by k141_28_65.
- ATP + N2-Formyl-N1-(5-phospho-D-ribosyl)glycinamide + L-Glutamine + H2O => ADP + 2-(Formamido)-N1-(5-phospho-D-ribosyl)acetamidine + L-Glutamate + 2 H+ + Phosphate in the cytosol. Phosphoribosylformylglycinamidine synthase (EC 6.3.5.3), encoded by k141_28_128.
- ATP + 2-(Formamido)-N1-(5-phospho-D-ribosyl)acetamidine => ADP + 5-amino-1-(5-phospho-D-ribosyl)imidazole + H+ + Phosphate in the cytosol. Phosphoribosylaminoimidazole synthetase (EC 6.3.3.1), encoded by k141_28_144.
- 2 H2O + O2 + Urate => Allantoin + CO2 + Hydrogen peroxide in the cytosol. Uricase (EC 1.7.3.3), no gene assigned.

Genes: k141_28_65, k141_28_144, k141_28_128